A KEGG organism pathway
Organism: Corynebacterium glutamicum SCgG2 (Prokaryotes > Bacteria > Actinomycetota > Corynebacterium)
Derived from the reference map by orthology, which does not show that the pathway is active here.

[Genes]
* C629_05190: hypothetical protein [K03657; EC 5.6.2.4]
* C629_04665: hypothetical protein [K03657; EC 5.6.2.4]
* C629_04680: hypothetical protein [K03657; EC 5.6.2.4]
* C629_02815: DNA helicase II [K03657; EC 5.6.2.4]
* xseA (C629_05895): exodeoxyribonuclease VII large subunit [K03601; EC 3.1.11.6]
* C629_05890: exodeoxyribonuclease VII small subunit [K03602; EC 3.1.11.6]
* C629_12050: hypothetical protein [K03111]
* C629_14650: single-stranded DNA-binding protein [K03111]
* dnaE (C629_10310): DNA polymerase III subunit alpha [K02337; EC 2.7.7.7]
* C629_00010: DNA polymerase III subunit beta [K02338; EC 2.7.7.7]
* C629_01530: DNA polymerase III subunits gamma and tau [K02343; EC 2.7.7.7]
* C629_11405: hypothetical protein [K02340; EC 2.7.7.7]
* C629_01945: DNA polymerase III subunit delta' [K02341; EC 2.7.7.7]
* C629_07035: DNA polymerase III subunit epsilon [K02342; EC 2.7.7.7]
* C629_01570: DNA polymerase III subunit epsilon [K02342; EC 2.7.7.7]
* C629_07280: DNA polymerase III epsilon subunit [K02342; EC 2.7.7.7]
* C629_07625: DNA polymerase III subunit epsilon [K02342; EC 2.7.7.7]
* C629_10245: hypothetical protein [K02342; EC 2.7.7.7]
* ligA (C629_07040): NAD-dependent DNA ligase LigA [K01972; EC 6.5.1.2]

The pathway described above: Mismatch repair - Corynebacterium glutamicum SCgG2
KEGG pathway cgg03430
Class: Genetic Information Processing > Replication and repair
